Fatty acid activation (cytosolic) in Homo sapiens (part 1 of 3)
Subsystem of ecModel_batch (SysBioChalmers/EnzymeConstrained_humanModels), a genome-scale metabolic model of Homo sapiens. It holds 589 reactions and 6 genes.

reaction | equation | compartment | EC | gene rule | PMID
(arm) | ATP + CoA + oleate -> pmet_HMR_0263 | cytosol | - | ACSL4 or ACSL3 or ACSL1 or ACSL5 | -
(No1) | 0.0095785 prot_O60488 [extracellular] + pmet_HMR_0263 [cytosol] -> AMP [cytosol] + oleoyl-CoA [cytosol] + PPi [cytosol] | several | - | ACSL4 | -
(No2) | 0.0095785 prot_O95573 [extracellular] + pmet_HMR_0263 [cytosol] -> AMP [cytosol] + oleoyl-CoA [cytosol] + PPi [cytosol] | several | - | ACSL3 | -
(No3) | 0.0095785 prot_P33121 [extracellular] + pmet_HMR_0263 [cytosol] -> AMP [cytosol] + oleoyl-CoA [cytosol] + PPi [cytosol] | several | - | ACSL1 | -
(No4) | 0.0095785 prot_Q9ULC5 [extracellular] + pmet_HMR_0263 [cytosol] -> AMP [cytosol] + oleoyl-CoA [cytosol] + PPi [cytosol] | several | - | ACSL5 | -
(arm) | AMP + lauroyl-CoA + PPi -> pmet_HMR_0188 | cytosol | - | ACSL4 or ACSL3 or ACSL1 or ACSL5 | -
(No1) | pmet_HMR_0188 [cytosol] + 0.00023148 prot_O60488 [extracellular] -> ATP [cytosol] + CoA [cytosol] + lauric acid [cytosol] | several | - | ACSL4 | -
(reversible) (arm) | ATP + CoA + lauric acid -> pmet_HMR_0188_REV | cytosol | - | ACSL4 or ACSL3 or ACSL1 or ACSL5 | -
(reversible) (No1) | 0.0095785 prot_O60488 [extracellular] + pmet_HMR_0188_REV [cytosol] -> AMP [cytosol] + lauroyl-CoA [cytosol] + PPi [cytosol] | several | - | ACSL4 | -
(reversible) (No2) | 0.0095785 prot_O95573 [extracellular] + pmet_HMR_0188_REV [cytosol] -> AMP [cytosol] + lauroyl-CoA [cytosol] + PPi [cytosol] | several | - | ACSL3 | -
(reversible) (No3) | 0.0095785 prot_P33121 [extracellular] + pmet_HMR_0188_REV [cytosol] -> AMP [cytosol] + lauroyl-CoA [cytosol] + PPi [cytosol] | several | - | ACSL1 | -
(reversible) (No4) | 0.0095785 prot_Q9ULC5 [extracellular] + pmet_HMR_0188_REV [cytosol] -> AMP [cytosol] + lauroyl-CoA [cytosol] + PPi [cytosol] | several | - | ACSL5 | -
(No2) | pmet_HMR_0188 [cytosol] + 0.00023148 prot_O95573 [extracellular] -> ATP [cytosol] + CoA [cytosol] + lauric acid [cytosol] | several | - | ACSL3 | -
(No3) | pmet_HMR_0188 [cytosol] + 0.00023148 prot_P33121 [extracellular] -> ATP [cytosol] + CoA [cytosol] + lauric acid [cytosol] | several | - | ACSL1 | -
(No4) | pmet_HMR_0188 [cytosol] + 0.00023148 prot_Q9ULC5 [extracellular] -> ATP [cytosol] + CoA [cytosol] + lauric acid [cytosol] | several | - | ACSL5 | -
(arm) | AMP + PPi + tridecanoyl-CoA -> pmet_HMR_0192 | cytosol | - | ACSL4 or ACSL3 or ACSL1 or ACSL5 | -
(No1) | 0.00023148 prot_O60488 [extracellular] + pmet_HMR_0192 [cytosol] -> ATP [cytosol] + CoA [cytosol] + tridecylic acid [cytosol] | several | - | ACSL4 | -
(reversible) (arm) | ATP + CoA + tridecylic acid -> pmet_HMR_0192_REV | cytosol | - | ACSL4 or ACSL3 or ACSL1 or ACSL5 | -
(reversible) (No1) | 0.0095785 prot_O60488 [extracellular] + pmet_HMR_0192_REV [cytosol] -> AMP [cytosol] + PPi [cytosol] + tridecanoyl-CoA [cytosol] | several | - | ACSL4 | -
(reversible) (No2) | 0.0095785 prot_O95573 [extracellular] + pmet_HMR_0192_REV [cytosol] -> AMP [cytosol] + PPi [cytosol] + tridecanoyl-CoA [cytosol] | several | - | ACSL3 | -
(reversible) (No3) | 0.0095785 prot_P33121 [extracellular] + pmet_HMR_0192_REV [cytosol] -> AMP [cytosol] + PPi [cytosol] + tridecanoyl-CoA [cytosol] | several | - | ACSL1 | -
(reversible) (No4) | 0.0095785 prot_Q9ULC5 [extracellular] + pmet_HMR_0192_REV [cytosol] -> AMP [cytosol] + PPi [cytosol] + tridecanoyl-CoA [cytosol] | several | - | ACSL5 | -
(No2) | 0.00023148 prot_O95573 [extracellular] + pmet_HMR_0192 [cytosol] -> ATP [cytosol] + CoA [cytosol] + tridecylic acid [cytosol] | several | - | ACSL3 | -
(No3) | 0.00023148 prot_P33121 [extracellular] + pmet_HMR_0192 [cytosol] -> ATP [cytosol] + CoA [cytosol] + tridecylic acid [cytosol] | several | - | ACSL1 | -
(No4) | 0.00023148 prot_Q9ULC5 [extracellular] + pmet_HMR_0192 [cytosol] -> ATP [cytosol] + CoA [cytosol] + tridecylic acid [cytosol] | several | - | ACSL5 | -
(arm) | AMP + myristoyl-CoA + PPi -> pmet_HMR_0196 | cytosol | - | ACSL4 or ACSL3 or ACSL1 or ACSL5 | -
(No1) | 0.00023148 prot_O60488 [extracellular] + pmet_HMR_0196 [cytosol] -> ATP [cytosol] + CoA [cytosol] + myristic acid [cytosol] | several | - | ACSL4 | -
(reversible) (arm) | ATP + CoA + myristic acid -> pmet_HMR_0196_REV | cytosol | - | ACSL4 or ACSL3 or ACSL1 or ACSL5 | -
(reversible) (No1) | 0.0095785 prot_O60488 [extracellular] + pmet_HMR_0196_REV [cytosol] -> AMP [cytosol] + myristoyl-CoA [cytosol] + PPi [cytosol] | several | - | ACSL4 | -
(reversible) (No2) | 0.0095785 prot_O95573 [extracellular] + pmet_HMR_0196_REV [cytosol] -> AMP [cytosol] + myristoyl-CoA [cytosol] + PPi [cytosol] | several | - | ACSL3 | -
(reversible) (No3) | 0.0095785 prot_P33121 [extracellular] + pmet_HMR_0196_REV [cytosol] -> AMP [cytosol] + myristoyl-CoA [cytosol] + PPi [cytosol] | several | - | ACSL1 | -
(reversible) (No4) | 0.0095785 prot_Q9ULC5 [extracellular] + pmet_HMR_0196_REV [cytosol] -> AMP [cytosol] + myristoyl-CoA [cytosol] + PPi [cytosol] | several | - | ACSL5 | -
(No2) | 0.00023148 prot_O95573 [extracellular] + pmet_HMR_0196 [cytosol] -> ATP [cytosol] + CoA [cytosol] + myristic acid [cytosol] | several | - | ACSL3 | -
(No3) | 0.00023148 prot_P33121 [extracellular] + pmet_HMR_0196 [cytosol] -> ATP [cytosol] + CoA [cytosol] + myristic acid [cytosol] | several | - | ACSL1 | -
(No4) | 0.00023148 prot_Q9ULC5 [extracellular] + pmet_HMR_0196 [cytosol] -> ATP [cytosol] + CoA [cytosol] + myristic acid [cytosol] | several | - | ACSL5 | -
(arm) | (9E)-tetradecenoic acid + ATP + CoA -> pmet_HMR_0200 | cytosol | - | ACSL4 or ACSL3 or ACSL1 or ACSL5 | -
(No1) | 0.0095785 prot_O60488 [extracellular] + pmet_HMR_0200 [cytosol] -> (9E)-tetradecenoyl-CoA [cytosol] + AMP [cytosol] + PPi [cytosol] | several | - | ACSL4 | -
(reversible) (arm) | (9E)-tetradecenoyl-CoA + AMP + PPi -> pmet_HMR_0200_REV | cytosol | - | ACSL4 or ACSL3 or ACSL1 or ACSL5 | -
(reversible) (No1) | 0.00023148 prot_O60488 [extracellular] + pmet_HMR_0200_REV [cytosol] -> (9E)-tetradecenoic acid [cytosol] + ATP [cytosol] + CoA [cytosol] | several | - | ACSL4 | -
(reversible) (No2) | 0.00023148 prot_O95573 [extracellular] + pmet_HMR_0200_REV [cytosol] -> (9E)-tetradecenoic acid [cytosol] + ATP [cytosol] + CoA [cytosol] | several | - | ACSL3 | -
(reversible) (No3) | 0.00023148 prot_P33121 [extracellular] + pmet_HMR_0200_REV [cytosol] -> (9E)-tetradecenoic acid [cytosol] + ATP [cytosol] + CoA [cytosol] | several | - | ACSL1 | -
(reversible) (No4) | 0.00023148 prot_Q9ULC5 [extracellular] + pmet_HMR_0200_REV [cytosol] -> (9E)-tetradecenoic acid [cytosol] + ATP [cytosol] + CoA [cytosol] | several | - | ACSL5 | -
(No2) | 0.0095785 prot_O95573 [extracellular] + pmet_HMR_0200 [cytosol] -> (9E)-tetradecenoyl-CoA [cytosol] + AMP [cytosol] + PPi [cytosol] | several | - | ACSL3 | -
(No3) | 0.0095785 prot_P33121 [extracellular] + pmet_HMR_0200 [cytosol] -> (9E)-tetradecenoyl-CoA [cytosol] + AMP [cytosol] + PPi [cytosol] | several | - | ACSL1 | -
(No4) | 0.0095785 prot_Q9ULC5 [extracellular] + pmet_HMR_0200 [cytosol] -> (9E)-tetradecenoyl-CoA [cytosol] + AMP [cytosol] + PPi [cytosol] | several | - | ACSL5 | -
(arm) | (7Z)-tetradecenoic acid + ATP + CoA -> pmet_HMR_0204 | cytosol | - | ACSL4 or ACSL3 or ACSL1 or ACSL5 | -
(No1) | 0.0095785 prot_O60488 [extracellular] + pmet_HMR_0204 [cytosol] -> (7Z)-tetradecenoyl-CoA [cytosol] + AMP [cytosol] + PPi [cytosol] | several | - | ACSL4 | -
(reversible) (arm) | (7Z)-tetradecenoyl-CoA + AMP + PPi -> pmet_HMR_0204_REV | cytosol | - | ACSL4 or ACSL3 or ACSL1 or ACSL5 | -
(reversible) (No1) | 0.00023148 prot_O60488 [extracellular] + pmet_HMR_0204_REV [cytosol] -> (7Z)-tetradecenoic acid [cytosol] + ATP [cytosol] + CoA [cytosol] | several | - | ACSL4 | -
(reversible) (No2) | 0.00023148 prot_O95573 [extracellular] + pmet_HMR_0204_REV [cytosol] -> (7Z)-tetradecenoic acid [cytosol] + ATP [cytosol] + CoA [cytosol] | several | - | ACSL3 | -
(reversible) (No3) | 0.00023148 prot_P33121 [extracellular] + pmet_HMR_0204_REV [cytosol] -> (7Z)-tetradecenoic acid [cytosol] + ATP [cytosol] + CoA [cytosol] | several | - | ACSL1 | -
(reversible) (No4) | 0.00023148 prot_Q9ULC5 [extracellular] + pmet_HMR_0204_REV [cytosol] -> (7Z)-tetradecenoic acid [cytosol] + ATP [cytosol] + CoA [cytosol] | several | - | ACSL5 | -
(No2) | 0.0095785 prot_O95573 [extracellular] + pmet_HMR_0204 [cytosol] -> (7Z)-tetradecenoyl-CoA [cytosol] + AMP [cytosol] + PPi [cytosol] | several | - | ACSL3 | -
(No3) | 0.0095785 prot_P33121 [extracellular] + pmet_HMR_0204 [cytosol] -> (7Z)-tetradecenoyl-CoA [cytosol] + AMP [cytosol] + PPi [cytosol] | several | - | ACSL1 | -
(No4) | 0.0095785 prot_Q9ULC5 [extracellular] + pmet_HMR_0204 [cytosol] -> (7Z)-tetradecenoyl-CoA [cytosol] + AMP [cytosol] + PPi [cytosol] | several | - | ACSL5 | -
(arm) | 5-tetradecenoyl-CoA + AMP + PPi -> pmet_HMR_0209 | cytosol | - | ACSL4 or ACSL3 or ACSL1 or ACSL5 | -
(No1) | 0.00023148 prot_O60488 [extracellular] + pmet_HMR_0209 [cytosol] -> ATP [cytosol] + CoA [cytosol] + physeteric acid [cytosol] | several | - | ACSL4 | -
(reversible) (arm) | ATP + CoA + physeteric acid -> pmet_HMR_0209_REV | cytosol | - | ACSL4 or ACSL3 or ACSL1 or ACSL5 | -
(reversible) (No1) | 0.0095785 prot_O60488 [extracellular] + pmet_HMR_0209_REV [cytosol] -> 5-tetradecenoyl-CoA [cytosol] + AMP [cytosol] + PPi [cytosol] | several | - | ACSL4 | -
(reversible) (No2) | 0.0095785 prot_O95573 [extracellular] + pmet_HMR_0209_REV [cytosol] -> 5-tetradecenoyl-CoA [cytosol] + AMP [cytosol] + PPi [cytosol] | several | - | ACSL3 | -
(reversible) (No3) | 0.0095785 prot_P33121 [extracellular] + pmet_HMR_0209_REV [cytosol] -> 5-tetradecenoyl-CoA [cytosol] + AMP [cytosol] + PPi [cytosol] | several | - | ACSL1 | -
(reversible) (No4) | 0.0095785 prot_Q9ULC5 [extracellular] + pmet_HMR_0209_REV [cytosol] -> 5-tetradecenoyl-CoA [cytosol] + AMP [cytosol] + PPi [cytosol] | several | - | ACSL5 | -
(No2) | 0.00023148 prot_O95573 [extracellular] + pmet_HMR_0209 [cytosol] -> ATP [cytosol] + CoA [cytosol] + physeteric acid [cytosol] | several | - | ACSL3 | -
(No3) | 0.00023148 prot_P33121 [extracellular] + pmet_HMR_0209 [cytosol] -> ATP [cytosol] + CoA [cytosol] + physeteric acid [cytosol] | several | - | ACSL1 | -
(No4) | 0.00023148 prot_Q9ULC5 [extracellular] + pmet_HMR_0209 [cytosol] -> ATP [cytosol] + CoA [cytosol] + physeteric acid [cytosol] | several | - | ACSL5 | -
(arm) | AMP + pentadecanoyl-CoA + PPi -> pmet_HMR_0213 | cytosol | - | ACSL4 or ACSL3 or ACSL1 or ACSL5 | -
(No1) | 0.00023148 prot_O60488 [extracellular] + pmet_HMR_0213 [cytosol] -> ATP [cytosol] + CoA [cytosol] + pentadecylic acid [cytosol] | several | - | ACSL4 | -
(reversible) (arm) | ATP + CoA + pentadecylic acid -> pmet_HMR_0213_REV | cytosol | - | ACSL4 or ACSL3 or ACSL1 or ACSL5 | -
(reversible) (No1) | 0.0095785 prot_O60488 [extracellular] + pmet_HMR_0213_REV [cytosol] -> AMP [cytosol] + pentadecanoyl-CoA [cytosol] + PPi [cytosol] | several | - | ACSL4 | -
(reversible) (No2) | 0.0095785 prot_O95573 [extracellular] + pmet_HMR_0213_REV [cytosol] -> AMP [cytosol] + pentadecanoyl-CoA [cytosol] + PPi [cytosol] | several | - | ACSL3 | -
(reversible) (No3) | 0.0095785 prot_P33121 [extracellular] + pmet_HMR_0213_REV [cytosol] -> AMP [cytosol] + pentadecanoyl-CoA [cytosol] + PPi [cytosol] | several | - | ACSL1 | -
(reversible) (No4) | 0.0095785 prot_Q9ULC5 [extracellular] + pmet_HMR_0213_REV [cytosol] -> AMP [cytosol] + pentadecanoyl-CoA [cytosol] + PPi [cytosol] | several | - | ACSL5 | -
(No2) | 0.00023148 prot_O95573 [extracellular] + pmet_HMR_0213 [cytosol] -> ATP [cytosol] + CoA [cytosol] + pentadecylic acid [cytosol] | several | - | ACSL3 | -
(No3) | 0.00023148 prot_P33121 [extracellular] + pmet_HMR_0213 [cytosol] -> ATP [cytosol] + CoA [cytosol] + pentadecylic acid [cytosol] | several | - | ACSL1 | -
(No4) | 0.00023148 prot_Q9ULC5 [extracellular] + pmet_HMR_0213 [cytosol] -> ATP [cytosol] + CoA [cytosol] + pentadecylic acid [cytosol] | several | - | ACSL5 | -
(arm) | AMP + palmitoyl-CoA + PPi -> pmet_HMR_0217 | cytosol | - | ACSL4 or ACSL3 or ACSL1 or ACSL5 | -
(No1) | 0.00023148 prot_O60488 [extracellular] + pmet_HMR_0217 [cytosol] -> ATP [cytosol] + CoA [cytosol] + palmitate [cytosol] | several | - | ACSL4 | -
(reversible) (arm) | ATP + CoA + palmitate -> pmet_HMR_0217_REV | cytosol | - | ACSL4 or ACSL3 or ACSL1 or ACSL5 | -
(reversible) (No1) | 0.0095785 prot_O60488 [extracellular] + pmet_HMR_0217_REV [cytosol] -> AMP [cytosol] + palmitoyl-CoA [cytosol] + PPi [cytosol] | several | - | ACSL4 | -
(reversible) (No2) | 0.0095785 prot_O95573 [extracellular] + pmet_HMR_0217_REV [cytosol] -> AMP [cytosol] + palmitoyl-CoA [cytosol] + PPi [cytosol] | several | - | ACSL3 | -
(reversible) (No3) | 0.0095785 prot_P33121 [extracellular] + pmet_HMR_0217_REV [cytosol] -> AMP [cytosol] + palmitoyl-CoA [cytosol] + PPi [cytosol] | several | - | ACSL1 | -
(reversible) (No4) | 0.0095785 prot_Q9ULC5 [extracellular] + pmet_HMR_0217_REV [cytosol] -> AMP [cytosol] + palmitoyl-CoA [cytosol] + PPi [cytosol] | several | - | ACSL5 | -
(No2) | 0.00023148 prot_O95573 [extracellular] + pmet_HMR_0217 [cytosol] -> ATP [cytosol] + CoA [cytosol] + palmitate [cytosol] | several | - | ACSL3 | -
(No3) | 0.00023148 prot_P33121 [extracellular] + pmet_HMR_0217 [cytosol] -> ATP [cytosol] + CoA [cytosol] + palmitate [cytosol] | several | - | ACSL1 | -
(No4) | 0.00023148 prot_Q9ULC5 [extracellular] + pmet_HMR_0217 [cytosol] -> ATP [cytosol] + CoA [cytosol] + palmitate [cytosol] | several | - | ACSL5 | -
(arm) | AMP + palmitoleoyl-CoA + PPi -> pmet_HMR_0226 | cytosol | - | ACSL4 or ACSL3 or ACSL1 or ACSL5 | -
(No1) | 0.00023148 prot_O60488 [extracellular] + pmet_HMR_0226 [cytosol] -> ATP [cytosol] + CoA [cytosol] + palmitolate [cytosol] | several | - | ACSL4 | -
(reversible) (arm) | ATP + CoA + palmitolate -> pmet_HMR_0226_REV | cytosol | - | ACSL4 or ACSL3 or ACSL1 or ACSL5 | -
(reversible) (No1) | 0.0095785 prot_O60488 [extracellular] + pmet_HMR_0226_REV [cytosol] -> AMP [cytosol] + palmitoleoyl-CoA [cytosol] + PPi [cytosol] | several | - | ACSL4 | -
(reversible) (No2) | 0.0095785 prot_O95573 [extracellular] + pmet_HMR_0226_REV [cytosol] -> AMP [cytosol] + palmitoleoyl-CoA [cytosol] + PPi [cytosol] | several | - | ACSL3 | -
(reversible) (No3) | 0.0095785 prot_P33121 [extracellular] + pmet_HMR_0226_REV [cytosol] -> AMP [cytosol] + palmitoleoyl-CoA [cytosol] + PPi [cytosol] | several | - | ACSL1 | -
(reversible) (No4) | 0.0095785 prot_Q9ULC5 [extracellular] + pmet_HMR_0226_REV [cytosol] -> AMP [cytosol] + palmitoleoyl-CoA [cytosol] + PPi [cytosol] | several | - | ACSL5 | -
(No2) | 0.00023148 prot_O95573 [extracellular] + pmet_HMR_0226 [cytosol] -> ATP [cytosol] + CoA [cytosol] + palmitolate [cytosol] | several | - | ACSL3 | -
(No3) | 0.00023148 prot_P33121 [extracellular] + pmet_HMR_0226 [cytosol] -> ATP [cytosol] + CoA [cytosol] + palmitolate [cytosol] | several | - | ACSL1 | -
(No4) | 0.00023148 prot_Q9ULC5 [extracellular] + pmet_HMR_0226 [cytosol] -> ATP [cytosol] + CoA [cytosol] + palmitolate [cytosol] | several | - | ACSL5 | -
(arm) | 7-hexadecenoyl-CoA + AMP + PPi -> pmet_HMR_0233 | cytosol | - | ACSL4 or ACSL3 or ACSL1 or ACSL5 | -
(No1) | 0.00023148 prot_O60488 [extracellular] + pmet_HMR_0233 [cytosol] -> 7-palmitoleic acid [cytosol] + ATP [cytosol] + CoA [cytosol] | several | - | ACSL4 | -
(reversible) (arm) | 7-palmitoleic acid + ATP + CoA -> pmet_HMR_0233_REV | cytosol | - | ACSL4 or ACSL3 or ACSL1 or ACSL5 | -
(reversible) (No1) | 0.0095785 prot_O60488 [extracellular] + pmet_HMR_0233_REV [cytosol] -> 7-hexadecenoyl-CoA [cytosol] + AMP [cytosol] + PPi [cytosol] | several | - | ACSL4 | -
(reversible) (No2) | 0.0095785 prot_O95573 [extracellular] + pmet_HMR_0233_REV [cytosol] -> 7-hexadecenoyl-CoA [cytosol] + AMP [cytosol] + PPi [cytosol] | several | - | ACSL3 | -
(reversible) (No3) | 0.0095785 prot_P33121 [extracellular] + pmet_HMR_0233_REV [cytosol] -> 7-hexadecenoyl-CoA [cytosol] + AMP [cytosol] + PPi [cytosol] | several | - | ACSL1 | -
(reversible) (No4) | 0.0095785 prot_Q9ULC5 [extracellular] + pmet_HMR_0233_REV [cytosol] -> 7-hexadecenoyl-CoA [cytosol] + AMP [cytosol] + PPi [cytosol] | several | - | ACSL5 | -
(No2) | 0.00023148 prot_O95573 [extracellular] + pmet_HMR_0233 [cytosol] -> 7-palmitoleic acid [cytosol] + ATP [cytosol] + CoA [cytosol] | several | - | ACSL3 | -
(No3) | 0.00023148 prot_P33121 [extracellular] + pmet_HMR_0233 [cytosol] -> 7-palmitoleic acid [cytosol] + ATP [cytosol] + CoA [cytosol] | several | - | ACSL1 | -
(No4) | 0.00023148 prot_Q9ULC5 [extracellular] + pmet_HMR_0233 [cytosol] -> 7-palmitoleic acid [cytosol] + ATP [cytosol] + CoA [cytosol] | several | - | ACSL5 | -
(arm) | AMP + heptadecanoyl-CoA + PPi -> pmet_HMR_0237 | cytosol | - | ACSL4 or ACSL3 or ACSL1 or ACSL5 | -
(No1) | 0.00023148 prot_O60488 [extracellular] + pmet_HMR_0237 [cytosol] -> ATP [cytosol] + CoA [cytosol] + margaric acid [cytosol] | several | - | ACSL4 | -
(reversible) (arm) | ATP + CoA + margaric acid -> pmet_HMR_0237_REV | cytosol | - | ACSL4 or ACSL3 or ACSL1 or ACSL5 | -
(reversible) (No1) | 0.0095785 prot_O60488 [extracellular] + pmet_HMR_0237_REV [cytosol] -> AMP [cytosol] + heptadecanoyl-CoA [cytosol] + PPi [cytosol] | several | - | ACSL4 | -
(reversible) (No2) | 0.0095785 prot_O95573 [extracellular] + pmet_HMR_0237_REV [cytosol] -> AMP [cytosol] + heptadecanoyl-CoA [cytosol] + PPi [cytosol] | several | - | ACSL3 | -
(reversible) (No3) | 0.0095785 prot_P33121 [extracellular] + pmet_HMR_0237_REV [cytosol] -> AMP [cytosol] + heptadecanoyl-CoA [cytosol] + PPi [cytosol] | several | - | ACSL1 | -
(reversible) (No4) | 0.0095785 prot_Q9ULC5 [extracellular] + pmet_HMR_0237_REV [cytosol] -> AMP [cytosol] + heptadecanoyl-CoA [cytosol] + PPi [cytosol] | several | - | ACSL5 | -
(No2) | 0.00023148 prot_O95573 [extracellular] + pmet_HMR_0237 [cytosol] -> ATP [cytosol] + CoA [cytosol] + margaric acid [cytosol] | several | - | ACSL3 | -
(No3) | 0.00023148 prot_P33121 [extracellular] + pmet_HMR_0237 [cytosol] -> ATP [cytosol] + CoA [cytosol] + margaric acid [cytosol] | several | - | ACSL1 | -
(No4) | 0.00023148 prot_Q9ULC5 [extracellular] + pmet_HMR_0237 [cytosol] -> ATP [cytosol] + CoA [cytosol] + margaric acid [cytosol] | several | - | ACSL5 | -
(arm) | (10Z)-heptadecenoic acid + ATP + CoA -> pmet_HMR_0241 | cytosol | - | ACSL4 or ACSL3 or ACSL1 or ACSL5 | -
(No1) | 0.0095785 prot_O60488 [extracellular] + pmet_HMR_0241 [cytosol] -> (10Z)-heptadecenoyl-CoA [cytosol] + AMP [cytosol] + PPi [cytosol] | several | - | ACSL4 | -
(reversible) (arm) | (10Z)-heptadecenoyl-CoA + AMP + PPi -> pmet_HMR_0241_REV | cytosol | - | ACSL4 or ACSL3 or ACSL1 or ACSL5 | -
(reversible) (No1) | 0.00023148 prot_O60488 [extracellular] + pmet_HMR_0241_REV [cytosol] -> (10Z)-heptadecenoic acid [cytosol] + ATP [cytosol] + CoA [cytosol] | several | - | ACSL4 | -
(reversible) (No2) | 0.00023148 prot_O95573 [extracellular] + pmet_HMR_0241_REV [cytosol] -> (10Z)-heptadecenoic acid [cytosol] + ATP [cytosol] + CoA [cytosol] | several | - | ACSL3 | -
(reversible) (No3) | 0.00023148 prot_P33121 [extracellular] + pmet_HMR_0241_REV [cytosol] -> (10Z)-heptadecenoic acid [cytosol] + ATP [cytosol] + CoA [cytosol] | several | - | ACSL1 | -
(reversible) (No4) | 0.00023148 prot_Q9ULC5 [extracellular] + pmet_HMR_0241_REV [cytosol] -> (10Z)-heptadecenoic acid [cytosol] + ATP [cytosol] + CoA [cytosol] | several | - | ACSL5 | -
(No2) | 0.0095785 prot_O95573 [extracellular] + pmet_HMR_0241 [cytosol] -> (10Z)-heptadecenoyl-CoA [cytosol] + AMP [cytosol] + PPi [cytosol] | several | - | ACSL3 | -
(No3) | 0.0095785 prot_P33121 [extracellular] + pmet_HMR_0241 [cytosol] -> (10Z)-heptadecenoyl-CoA [cytosol] + AMP [cytosol] + PPi [cytosol] | several | - | ACSL1 | -
(No4) | 0.0095785 prot_Q9ULC5 [extracellular] + pmet_HMR_0241 [cytosol] -> (10Z)-heptadecenoyl-CoA [cytosol] + AMP [cytosol] + PPi [cytosol] | several | - | ACSL5 | -
(arm) | 9-heptadecenoyl-CoA + AMP + PPi -> pmet_HMR_0245 | cytosol | - | ACSL4 or ACSL3 or ACSL1 or ACSL5 | -
(No1) | 0.00023148 prot_O60488 [extracellular] + pmet_HMR_0245 [cytosol] -> 9-heptadecylenic acid [cytosol] + ATP [cytosol] + CoA [cytosol] | several | - | ACSL4 | -
(reversible) (arm) | 9-heptadecylenic acid + ATP + CoA -> pmet_HMR_0245_REV | cytosol | - | ACSL4 or ACSL3 or ACSL1 or ACSL5 | -
(reversible) (No1) | 0.0095785 prot_O60488 [extracellular] + pmet_HMR_0245_REV [cytosol] -> 9-heptadecenoyl-CoA [cytosol] + AMP [cytosol] + PPi [cytosol] | several | - | ACSL4 | -
(reversible) (No2) | 0.0095785 prot_O95573 [extracellular] + pmet_HMR_0245_REV [cytosol] -> 9-heptadecenoyl-CoA [cytosol] + AMP [cytosol] + PPi [cytosol] | several | - | ACSL3 | -
(reversible) (No3) | 0.0095785 prot_P33121 [extracellular] + pmet_HMR_0245_REV [cytosol] -> 9-heptadecenoyl-CoA [cytosol] + AMP [cytosol] + PPi [cytosol] | several | - | ACSL1 | -
(reversible) (No4) | 0.0095785 prot_Q9ULC5 [extracellular] + pmet_HMR_0245_REV [cytosol] -> 9-heptadecenoyl-CoA [cytosol] + AMP [cytosol] + PPi [cytosol] | several | - | ACSL5 | -
(No2) | 0.00023148 prot_O95573 [extracellular] + pmet_HMR_0245 [cytosol] -> 9-heptadecylenic acid [cytosol] + ATP [cytosol] + CoA [cytosol] | several | - | ACSL3 | -
(No3) | 0.00023148 prot_P33121 [extracellular] + pmet_HMR_0245 [cytosol] -> 9-heptadecylenic acid [cytosol] + ATP [cytosol] + CoA [cytosol] | several | - | ACSL1 | -
(No4) | 0.00023148 prot_Q9ULC5 [extracellular] + pmet_HMR_0245 [cytosol] -> 9-heptadecylenic acid [cytosol] + ATP [cytosol] + CoA [cytosol] | several | - | ACSL5 | -
(arm) | AMP + PPi + stearoyl-CoA -> pmet_HMR_0249 | cytosol | - | ACSL4 or ACOT2 or ACSL3 or ACSL1 or ACOT4 or ACSL5 | -
(No1) | 0.00023148 prot_O60488 [extracellular] + pmet_HMR_0249 [cytosol] -> ATP [cytosol] + CoA [cytosol] + stearate [cytosol] | several | - | ACSL4 | -
(reversible) (arm) | ATP + CoA + stearate -> pmet_HMR_0249_REV | cytosol | - | ACSL4 or ACOT2 or ACSL3 or ACSL1 or ACOT4 or ACSL5 | -
(reversible) (No1) | 0.0095785 prot_O60488 [extracellular] + pmet_HMR_0249_REV [cytosol] -> AMP [cytosol] + PPi [cytosol] + stearoyl-CoA [cytosol] | several | - | ACSL4 | -
(reversible) (No2) | 8.4175e-07 prot_P49753 [extracellular] + pmet_HMR_0249_REV [cytosol] -> AMP [cytosol] + PPi [cytosol] + stearoyl-CoA [cytosol] | several | - | ACOT2 | -
(reversible) (No3) | 0.0095785 prot_O95573 [extracellular] + pmet_HMR_0249_REV [cytosol] -> AMP [cytosol] + PPi [cytosol] + stearoyl-CoA [cytosol] | several | - | ACSL3 | -
(reversible) (No4) | 0.0095785 prot_P33121 [extracellular] + pmet_HMR_0249_REV [cytosol] -> AMP [cytosol] + PPi [cytosol] + stearoyl-CoA [cytosol] | several | - | ACSL1 | -
(reversible) (No5) | 8.4175e-07 prot_Q8N9L9 [extracellular] + pmet_HMR_0249_REV [cytosol] -> AMP [cytosol] + PPi [cytosol] + stearoyl-CoA [cytosol] | several | - | ACOT4 | -
(reversible) (No6) | 0.0095785 prot_Q9ULC5 [extracellular] + pmet_HMR_0249_REV [cytosol] -> AMP [cytosol] + PPi [cytosol] + stearoyl-CoA [cytosol] | several | - | ACSL5 | -
(No2) | pmet_HMR_0249 [cytosol] + 0.01462 prot_P49753 [extracellular] -> ATP [cytosol] + CoA [cytosol] + stearate [cytosol] | several | - | ACOT2 | -
(No3) | 0.00023148 prot_O95573 [extracellular] + pmet_HMR_0249 [cytosol] -> ATP [cytosol] + CoA [cytosol] + stearate [cytosol] | several | - | ACSL3 | -
(No4) | 0.00023148 prot_P33121 [extracellular] + pmet_HMR_0249 [cytosol] -> ATP [cytosol] + CoA [cytosol] + stearate [cytosol] | several | - | ACSL1 | -
(No5) | pmet_HMR_0249 [cytosol] + 0.01462 prot_Q8N9L9 [extracellular] -> ATP [cytosol] + CoA [cytosol] + stearate [cytosol] | several | - | ACOT4 | -
(No6) | 0.00023148 prot_Q9ULC5 [extracellular] + pmet_HMR_0249 [cytosol] -> ATP [cytosol] + CoA [cytosol] + stearate [cytosol] | several | - | ACSL5 | -
(arm) | (13Z)-octadecenoic acid + ATP + CoA -> pmet_HMR_0255 | cytosol | - | ACSL4 or ACSL3 or ACSL1 or ACSL5 | -
(No1) | 0.0095785 prot_O60488 [extracellular] + pmet_HMR_0255 [cytosol] -> (13Z)-octadecenoyl-CoA [cytosol] + AMP [cytosol] + PPi [cytosol] | several | - | ACSL4 | -
(arm) | (13Z)-octadecenoyl-CoA + AMP + PPi -> pmet_HMR_0271 | cytosol | - | ACSL4 or ACSL3 or ACSL1 or ACSL5 | -
(No1) | 0.00023148 prot_O60488 [extracellular] + pmet_HMR_0271 [cytosol] -> (7Z)-octadecenoic acid [cytosol] + ATP [cytosol] + CoA [cytosol] | several | - | ACSL4 | -
(reversible) (arm) | (7Z)-octadecenoic acid + ATP + CoA -> pmet_HMR_0271_REV | cytosol | - | ACSL4 or ACSL3 or ACSL1 or ACSL5 | -
(reversible) (No1) | 0.0095785 prot_O60488 [extracellular] + pmet_HMR_0271_REV [cytosol] -> (13Z)-octadecenoyl-CoA [cytosol] + AMP [cytosol] + PPi [cytosol] | several | - | ACSL4 | -
(reversible) (arm) | (13Z)-octadecenoyl-CoA + AMP + PPi -> pmet_HMR_0255_REV | cytosol | - | ACSL4 or ACSL3 or ACSL1 or ACSL5 | -
(reversible) (No1) | 0.00023148 prot_O60488 [extracellular] + pmet_HMR_0255_REV [cytosol] -> (13Z)-octadecenoic acid [cytosol] + ATP [cytosol] + CoA [cytosol] | several | - | ACSL4 | -
(reversible) (No2) | 0.00023148 prot_O95573 [extracellular] + pmet_HMR_0255_REV [cytosol] -> (13Z)-octadecenoic acid [cytosol] + ATP [cytosol] + CoA [cytosol] | several | - | ACSL3 | -
(reversible) (No3) | 0.00023148 prot_P33121 [extracellular] + pmet_HMR_0255_REV [cytosol] -> (13Z)-octadecenoic acid [cytosol] + ATP [cytosol] + CoA [cytosol] | several | - | ACSL1 | -
(reversible) (No4) | 0.00023148 prot_Q9ULC5 [extracellular] + pmet_HMR_0255_REV [cytosol] -> (13Z)-octadecenoic acid [cytosol] + ATP [cytosol] + CoA [cytosol] | several | - | ACSL5 | -
(reversible) (No2) | 0.0095785 prot_O95573 [extracellular] + pmet_HMR_0271_REV [cytosol] -> (13Z)-octadecenoyl-CoA [cytosol] + AMP [cytosol] + PPi [cytosol] | several | - | ACSL3 | -
(reversible) (No3) | 0.0095785 prot_P33121 [extracellular] + pmet_HMR_0271_REV [cytosol] -> (13Z)-octadecenoyl-CoA [cytosol] + AMP [cytosol] + PPi [cytosol] | several | - | ACSL1 | -
(reversible) (No4) | 0.0095785 prot_Q9ULC5 [extracellular] + pmet_HMR_0271_REV [cytosol] -> (13Z)-octadecenoyl-CoA [cytosol] + AMP [cytosol] + PPi [cytosol] | several | - | ACSL5 | -
(No2) | 0.00023148 prot_O95573 [extracellular] + pmet_HMR_0271 [cytosol] -> (7Z)-octadecenoic acid [cytosol] + ATP [cytosol] + CoA [cytosol] | several | - | ACSL3 | -
(No3) | 0.00023148 prot_P33121 [extracellular] + pmet_HMR_0271 [cytosol] -> (7Z)-octadecenoic acid [cytosol] + ATP [cytosol] + CoA [cytosol] | several | - | ACSL1 | -
(No4) | 0.00023148 prot_Q9ULC5 [extracellular] + pmet_HMR_0271 [cytosol] -> (7Z)-octadecenoic acid [cytosol] + ATP [cytosol] + CoA [cytosol] | several | - | ACSL5 | -
(No2) | 0.0095785 prot_O95573 [extracellular] + pmet_HMR_0255 [cytosol] -> (13Z)-octadecenoyl-CoA [cytosol] + AMP [cytosol] + PPi [cytosol] | several | - | ACSL3 | -
(No3) | 0.0095785 prot_P33121 [extracellular] + pmet_HMR_0255 [cytosol] -> (13Z)-octadecenoyl-CoA [cytosol] + AMP [cytosol] + PPi [cytosol] | several | - | ACSL1 | -
(No4) | 0.0095785 prot_Q9ULC5 [extracellular] + pmet_HMR_0255 [cytosol] -> (13Z)-octadecenoyl-CoA [cytosol] + AMP [cytosol] + PPi [cytosol] | several | - | ACSL5 | -
(arm) | AMP + cis-vaccenoyl-CoA + PPi -> pmet_HMR_0259 | cytosol | - | ACSL4 or ACSL3 or ACSL1 or ACSL5 | -
(No1) | 0.00023148 prot_O60488 [extracellular] + pmet_HMR_0259 [cytosol] -> ATP [cytosol] + cis-vaccenic acid [cytosol] + CoA [cytosol] | several | - | ACSL4 | -
(reversible) (arm) | ATP + cis-vaccenic acid + CoA -> pmet_HMR_0259_REV | cytosol | - | ACSL4 or ACSL3 or ACSL1 or ACSL5 | -
(reversible) (No1) | 0.0095785 prot_O60488 [extracellular] + pmet_HMR_0259_REV [cytosol] -> AMP [cytosol] + cis-vaccenoyl-CoA [cytosol] + PPi [cytosol] | several | - | ACSL4 | -
(reversible) (No2) | 0.0095785 prot_O95573 [extracellular] + pmet_HMR_0259_REV [cytosol] -> AMP [cytosol] + cis-vaccenoyl-CoA [cytosol] + PPi [cytosol] | several | - | ACSL3 | -
(reversible) (No3) | 0.0095785 prot_P33121 [extracellular] + pmet_HMR_0259_REV [cytosol] -> AMP [cytosol] + cis-vaccenoyl-CoA [cytosol] + PPi [cytosol] | several | - | ACSL1 | -
(reversible) (No4) | 0.0095785 prot_Q9ULC5 [extracellular] + pmet_HMR_0259_REV [cytosol] -> AMP [cytosol] + cis-vaccenoyl-CoA [cytosol] + PPi [cytosol] | several | - | ACSL5 | -
(No2) | 0.00023148 prot_O95573 [extracellular] + pmet_HMR_0259 [cytosol] -> ATP [cytosol] + cis-vaccenic acid [cytosol] + CoA [cytosol] | several | - | ACSL3 | -
(No3) | 0.00023148 prot_P33121 [extracellular] + pmet_HMR_0259 [cytosol] -> ATP [cytosol] + cis-vaccenic acid [cytosol] + CoA [cytosol] | several | - | ACSL1 | -
(No4) | 0.00023148 prot_Q9ULC5 [extracellular] + pmet_HMR_0259 [cytosol] -> ATP [cytosol] + cis-vaccenic acid [cytosol] + CoA [cytosol] | several | - | ACSL5 | -
(arm) | (9E)-octadecenoyl-CoA + AMP + PPi -> pmet_HMR_0267 | cytosol | - | ACSL4 or ACSL3 or ACSL1 or ACSL5 | -
(No1) | 0.00023148 prot_O60488 [extracellular] + pmet_HMR_0267 [cytosol] -> ATP [cytosol] + CoA [cytosol] + elaidate [cytosol] | several | - | ACSL4 | -
(reversible) (arm) | ATP + CoA + elaidate -> pmet_HMR_0267_REV | cytosol | - | ACSL4 or ACSL3 or ACSL1 or ACSL5 | -
(reversible) (No1) | 0.0095785 prot_O60488 [extracellular] + pmet_HMR_0267_REV [cytosol] -> (9E)-octadecenoyl-CoA [cytosol] + AMP [cytosol] + PPi [cytosol] | several | - | ACSL4 | -
(reversible) (No2) | 0.0095785 prot_O95573 [extracellular] + pmet_HMR_0267_REV [cytosol] -> (9E)-octadecenoyl-CoA [cytosol] + AMP [cytosol] + PPi [cytosol] | several | - | ACSL3 | -
(reversible) (No3) | 0.0095785 prot_P33121 [extracellular] + pmet_HMR_0267_REV [cytosol] -> (9E)-octadecenoyl-CoA [cytosol] + AMP [cytosol] + PPi [cytosol] | several | - | ACSL1 | -
(reversible) (No4) | 0.0095785 prot_Q9ULC5 [extracellular] + pmet_HMR_0267_REV [cytosol] -> (9E)-octadecenoyl-CoA [cytosol] + AMP [cytosol] + PPi [cytosol] | several | - | ACSL5 | -
(No2) | 0.00023148 prot_O95573 [extracellular] + pmet_HMR_0267 [cytosol] -> ATP [cytosol] + CoA [cytosol] + elaidate [cytosol] | several | - | ACSL3 | -
(No3) | 0.00023148 prot_P33121 [extracellular] + pmet_HMR_0267 [cytosol] -> ATP [cytosol] + CoA [cytosol] + elaidate [cytosol] | several | - | ACSL1 | -
(No4) | 0.00023148 prot_Q9ULC5 [extracellular] + pmet_HMR_0267 [cytosol] -> ATP [cytosol] + CoA [cytosol] + elaidate [cytosol] | several | - | ACSL5 | -
(arm) | (6Z,9Z)-octadecadienoic acid + ATP + CoA -> pmet_HMR_0275 | cytosol | - | ACSL4 or ACSL3 or ACSL1 or ACSL5 | -
(No1) | 0.0095785 prot_O60488 [extracellular] + pmet_HMR_0275 [cytosol] -> (6Z,9Z)-octadecadienoyl-CoA [cytosol] + AMP [cytosol] + PPi [cytosol] | several | - | ACSL4 | -
(reversible) (arm) | (6Z,9Z)-octadecadienoyl-CoA + AMP + PPi -> pmet_HMR_0275_REV | cytosol | - | ACSL4 or ACSL3 or ACSL1 or ACSL5 | -
(reversible) (No1) | 0.00023148 prot_O60488 [extracellular] + pmet_HMR_0275_REV [cytosol] -> (6Z,9Z)-octadecadienoic acid [cytosol] + ATP [cytosol] + CoA [cytosol] | several | - | ACSL4 | -
(reversible) (No2) | 0.00023148 prot_O95573 [extracellular] + pmet_HMR_0275_REV [cytosol] -> (6Z,9Z)-octadecadienoic acid [cytosol] + ATP [cytosol] + CoA [cytosol] | several | - | ACSL3 | -
(reversible) (No3) | 0.00023148 prot_P33121 [extracellular] + pmet_HMR_0275_REV [cytosol] -> (6Z,9Z)-octadecadienoic acid [cytosol] + ATP [cytosol] + CoA [cytosol] | several | - | ACSL1 | -
(reversible) (No4) | 0.00023148 prot_Q9ULC5 [extracellular] + pmet_HMR_0275_REV [cytosol] -> (6Z,9Z)-octadecadienoic acid [cytosol] + ATP [cytosol] + CoA [cytosol] | several | - | ACSL5 | -
(No2) | 0.0095785 prot_O95573 [extracellular] + pmet_HMR_0275 [cytosol] -> (6Z,9Z)-octadecadienoyl-CoA [cytosol] + AMP [cytosol] + PPi [cytosol] | several | - | ACSL3 | -
(No3) | 0.0095785 prot_P33121 [extracellular] + pmet_HMR_0275 [cytosol] -> (6Z,9Z)-octadecadienoyl-CoA [cytosol] + AMP [cytosol] + PPi [cytosol] | several | - | ACSL1 | -
(No4) | 0.0095785 prot_Q9ULC5 [extracellular] + pmet_HMR_0275 [cytosol] -> (6Z,9Z)-octadecadienoyl-CoA [cytosol] + AMP [cytosol] + PPi [cytosol] | several | - | ACSL5 | -
(arm) | AMP + nonadecanoyl-CoA + PPi -> pmet_HMR_0279 | cytosol | - | ACSL4 or ACSL3 or ACSL1 or ACSL5 | -
(No1) | 0.00023148 prot_O60488 [extracellular] + pmet_HMR_0279 [cytosol] -> ATP [cytosol] + CoA [cytosol] + nonadecylic acid [cytosol] | several | - | ACSL4 | -